One subsystem of Path2Models BMID000000141172, a genome-scale metabolic model of Bacillus cereus (strain AH187): 1 reaction and 2 genes.
The model assigns no subsystems; reactions are grouped by the KEGG pathway of their KEGG reaction, so a group may be only a fragment of its pathway. Arrows are two-way because the pipeline did not curate directions.

reaction | equation | compartment | EC | gene rule | PMID
sedoheptulose-7-phosphate:D-glyceraldehyde-3-phosphate glycolaldehydetransferase | sedoheptulose 7-phosphate(2-) + 1-deoxy-1-imino-D-erythrose 4-phosphate <-> 3-amino-3-deoxy-D-fructose 6-phosphate + D-ribose 5-phosphate | intracellular | 2.2.1.-, 2.2.1.1 | BCAH187_A3413 or BCAH187_A3742 | -

Genes: BCAH187_A3413, BCAH187_A3742

Subsystem: Biosynthesis of ansamycins